One subsystem of Ralstonia solanacearum GMI1000 iRP1476 (SysBioInra/RBApy), a genome-scale metabolic model of Ralstonia pseudosolanacearum GMI1000: 6 reactions and 6 genes.

1. acylphosphatase 2, EC 3.6.1.7
   H2O + Acetyl_phosphate => Phosphate + Acetate + proton H  (cytoplasm)
   Genes: RSc3370

2. acetyl CoA synthetase, EC 6.2.1.1
   Coenzyme_A + Acetate + ATP => Acetyl_CoA + Diphosphate + AMP  (cytoplasm)
   Genes: (RSp0651) or (RSp1265) or (RSc1952)

3. acetyl CoA synthetase, EC 6.2.1.17
   AMP + Acetyl_CoA + proton H <=> acetyl_adenylate + Coenzyme_A  (cytoplasm)
   Genes: RSc1518

4. acetyl CoA synthetase, EC 6.2.1.17
   Diphosphate + acetyl_adenylate <=> Acetate + ATP + proton H  (cytoplasm)
   Genes: RSc1518

5. oxaloacetate_decarboxylase, EC 4.1.1.3
   Oxaloacetate + proton H => CO2 + Pyruvate  (cytoplasm)
   Genes: RSp1190

6. acetyl CoA synthase propionate, EC 6.2.1.1
   ATP + Coenzyme_A + Propionate n C3 0 => AMP + Propanoyl_CoA + Diphosphate  (cytoplasm)
   Genes: (RSp0651) or (RSp1265) or (RSc1952)

Genes: RSp1190, RSp0651, RSp1265, RSc1952, RSc3370, RSc1518

Subsystem: Pyruvate metabolism